One subsystem of 119857.297 (emmamglass/PATHGENN), a genome-scale metabolic model of Francisella tularensis subsp. holarctica: 4 reactions and 8 genes.
The model file names no subsystems; reactions are grouped by the subsystem or pathway that their identifiers have in BiGG, VMH, KEGG or MetaCyc, so a group may be only a fragment of its pathway.
Identifiers like myl:C3E77_01360 are KEGG genes, often of other species, which seem to stand in for this genome's matching genes.

- D-Glucose + ATP <=> ADP + H+ + D-glucose-6-phosphate in the cytosol. Hexokinase (EC 2.7.1.1, 2.7.1.2), encoded by myl:C3E77_01360 or fth:FTH_1480 or ftl:FTL_1277 or ftu:FTT_1295c.
- Inositol 3-phosphate + H2O => Phosphate + L-Inositol in the cytosol. Myo-Inositol-1(Or 4)-Monophosphatase (EC 3.1.3.25), encoded by ftu:FTT_1382.
- Glucose-1-phosphate + TTP <=> PPi + dTDPglucose in the cytosol. Dttp:Alpha-D-Glucose-1-Phosphate Thymidylyltransferase (EC 2.7.7.24), encoded by ftl:FTL_0605.
- dTDPglucose => dTDP-4-oxo-6-deoxy-D-glucose + H2O in the cytosol. Dtdp-Glucose 4,6-Dehydratase (EC 4.2.1.46), encoded by aii:E4K63_02220 or fts:F92_03305.

Subsystem: Streptomycin biosynthesis